One subsystem of AGORA2 Helicobacter pylori GAM250AFi, a genome-scale metabolic model of Helicobacter pylori GAM250AFi, version 2.01: 4 reactions and 5 genes.
Reactions are grouped by the subsystem they have in other AGORA2 strains.

1. thiol-containing-reductant:hydroperoxide oxidoreductase
   2 Aryl thiol + Hydroperoxide <-> H2O + alcohol + Oxidized thiol-containing reductant (R-S-S-R)  (cytoplasm)
   Genes: WP_000412964.1

2. 2-mercaptoethanesulfonate,acetoacetate:NADP+ oxidoreductase
   Acetoacetate + Coenzyme M + NADP+ <-> CO2 + NADPH + 2-(2-Oxopropylthio)ethanesulfonate  (cytoplasm)
   Genes: WP_000564403.1

3. Thioredoxin reductase (EC 1.8.1.9)
   H+ + NADPH + Oxidized thioredoxin <-> NADP+ + Reduced thioredoxin  (cytoplasm)
   Genes: HMPREF1411_RS07000

4. Thiosulfate thiol sulfurtransferase
   2 Reduced glutathione + thiosulfate(2-) <-> Oxidized glutathione + Hydrogen sulfide + Sulfite  (cytoplasm)
   Genes: HMPREF1411_RS03025 or HMPREF1411_RS06630

Genes: WP_000412964.1, WP_000564403.1, HMPREF1411_RS07000, HMPREF1411_RS03025, HMPREF1411_RS06630

Subsystem: Sulfur metabolism